Pathway: Propanoate metabolism - Rhodococcus sp. P1Y
KEGG pathway rhop00640
Organism: Rhodococcus sp. P1Y (Prokaryotes > Bacteria > Actinomycetota > Rhodococcus)
Projected from a reference pathway through KEGG orthologs, so not all of it need apply to this organism.
Class: Metabolism > Carbohydrate metabolism

[Propanoyl-CoA metabolism, propanoyl-CoA => succinyl-CoA (module M00741, complete in this genome)]
(1) Propanoyl-CoA => (S)-Methylmalonyl-CoA. ATP + Propanoyl-CoA + HCO3- <=> ADP + Orthophosphate + (S)-Methylmalonyl-CoA (R01859, EC 6.4.1.3). Catalysed by acetyl-CoA/propionyl-CoA/long-chain acyl-CoA carboxylase, biotin carboxylase, biotin carboxyl carrier protein: D8W71_01540, D8W71_13765; acetyl-CoA/propionyl-CoA carboxylase carboxyl transferase subunit: D8W71_19335; propionyl-CoA/long-chain acyl-CoA carboxylase carboxyl transferase subunit: D8W71_13830; acyl-CoA carboxylase epsilon subunit: D8W71_13825.
(2) (S)-Methylmalonyl-CoA <=> (R)-Methylmalonyl-CoA. (R)-Methylmalonyl-CoA <=> (S)-Methylmalonyl-CoA (R02765, EC 5.1.99.1). Catalysed by methylmalonyl-CoA/ethylmalonyl-CoA epimerase: D8W71_11290, D8W71_11360, mce (D8W71_21455).
(3) (R)-Methylmalonyl-CoA <=> Succinyl-CoA (R00833, EC 5.4.99.2). Catalysed by methylmalonyl-CoA mutase: mutA (D8W71_16825), D8W71_16830.

[Further reactions]
* Propanoyl-CoA <=> Propenoyl-CoA. Propanoyl-CoA + Oxygen <=> Propenoyl-CoA + Hydrogen peroxide (R12356, EC 1.3.3.6). Catalysed by acyl-CoA oxidase: D8W71_25160.
* Propenoyl-CoA <=> 3-Hydroxypropionyl-CoA. 3-Hydroxypropionyl-CoA <=> Propenoyl-CoA + H2O (R03045, EC 4.2.1.17). Catalysed by enoyl-CoA hydratase: D8W71_14555; 3-hydroxyacyl-CoA dehydrogenase / enoyl-CoA hydratase / 3-hydroxybutyryl-CoA epimerase: D8W71_01025.
* 3-Oxopropanoate => Acetyl-CoA. 3-Oxopropanoate + CoA + NAD+ <=> Acetyl-CoA + CO2 + NADH + H+ (R00705, EC 1.2.1.18, 1.2.1.27). Catalysed by malonate-semialdehyde dehydrogenase (acetylating) / methylmalonate-semialdehyde dehydrogenase: D8W71_19235, D8W71_23060.
* 3-Oxopropanoate => Acetyl-CoA. 3-Oxopropanoate + CoA + NADP+ <=> Acetyl-CoA + CO2 + NADPH + H+ (R00706, EC 1.2.1.18). Catalysed by malonate-semialdehyde dehydrogenase (acetylating) / methylmalonate-semialdehyde dehydrogenase: D8W71_19235, D8W71_23060.
* Oxaloacetate + Propanoyl-CoA <=> 2-Methylcitrate. 2-Methylcitrate + CoA <=> Propanoyl-CoA + Oxaloacetate + H2O (R00931, EC 2.3.3.5). Catalysed by 2-methylcitrate synthase: D8W71_01425.
* 2-Methylcitrate => (Z)-But-2-ene-1,2,3-tricarboxylate. 2-Methylcitrate <=> (Z)-But-2-ene-1,2,3-tricarboxylate + H2O (R04424, EC 4.2.1.79). Catalysed by 2-methylcitrate dehydratase: D8W71_01415.
* (Z)-But-2-ene-1,2,3-tricarboxylate <=> (2S,3R)-3-Hydroxybutane-1,2,3-tricarboxylate. (2S,3R)-3-Hydroxybutane-1,2,3-tricarboxylate <=> (Z)-But-2-ene-1,2,3-tricarboxylate + H2O (R04425, EC 4.2.1.99). Catalysed by aconitate hydratase A / 2-methylisocitrate dehydratase: D8W71_16745.
* (2S,3R)-3-Hydroxybutane-1,2,3-tricarboxylate <=> Succinate. (2S,3R)-3-Hydroxybutane-1,2,3-tricarboxylate <=> Pyruvate + Succinate (R00409, EC 4.1.3.30). Catalysed by isocitrate/methylisocitrate lyase: aceA (D8W71_25510); methylisocitrate lyase: prpB (D8W71_01420).
* Propanoyl-CoA <=> Propionyladenylate. Propionyladenylate + CoA <=> AMP + Propanoyl-CoA (R00926, EC 6.2.1.1, 6.2.1.17). Catalysed by acetyl-CoA synthetase: acs (D8W71_00655), D8W71_05725; propionyl-CoA synthetase: prpE (D8W71_10040).
* Propionyladenylate <=> Propanoate. ATP + Propanoate <=> Diphosphate + Propionyladenylate (R01354, EC 6.2.1.1, 6.2.1.17). Catalysed by acetyl-CoA synthetase: acs, D8W71_05725; propionyl-CoA synthetase: prpE.
* Propanoyl phosphate <=> Propanoyl-CoA. Propanoyl-CoA + Orthophosphate <=> Propanoyl phosphate + CoA (R00921, EC 2.3.1.8). Catalysed by phosphate acetyltransferase: D8W71_26085.
* Thiamin diphosphate + 2-Oxobutanoate => 2-(alpha-Hydroxypropyl)thiamine diphosphate. 2-Oxobutanoate + Thiamin diphosphate <=> 2-(alpha-Hydroxypropyl)thiamine diphosphate + CO2 (R10996, EC 1.2.4.4). Catalysed by 2-oxoisovalerate dehydrogenase E1 component subunit alpha: pdhA (D8W71_01380); 2-oxoisovalerate dehydrogenase E1 component subunit beta: D8W71_01375; 2-oxoisovalerate dehydrogenase E1 component: D8W71_08755.
* 2-(alpha-Hydroxypropyl)thiamine diphosphate + Enzyme N6-(lipoyl)lysine <=> Enzyme N6-(S-propyldihydrolipoyl)lysine + Thiamin diphosphate (R10997, EC 1.2.4.4). Catalysed by 2-oxoisovalerate dehydrogenase E1 component subunit alpha: pdhA; 2-oxoisovalerate dehydrogenase E1 component subunit beta: D8W71_01375; 2-oxoisovalerate dehydrogenase E1 component: D8W71_08755.
* Enzyme N6-(S-propyldihydrolipoyl)lysine => Enzyme N6-(dihydrolipoyl)lysine + Propanoyl-CoA. Propanoyl-CoA + Enzyme N6-(dihydrolipoyl)lysine <=> CoA + Enzyme N6-(S-propyldihydrolipoyl)lysine (R10998, EC 2.3.1.168). Catalysed by 2-oxoisovalerate dehydrogenase E2 component (dihydrolipoyl transacylase): D8W71_01370.
* Enzyme N6-(dihydrolipoyl)lysine => Enzyme N6-(lipoyl)lysine. Enzyme N6-(dihydrolipoyl)lysine + NAD+ <=> Enzyme N6-(lipoyl)lysine + NADH + H+ (R07618, EC 1.8.1.4). Catalysed by dihydrolipoyl dehydrogenase: lpdA (D8W71_01365), lpdA (D8W71_20700), lpdA (D8W71_25670).
* Propanoate <=> Propanoyl phosphate. ATP + Propanoate <=> ADP + Propanoyl phosphate (R01353, EC 2.7.2.1). Catalysed by acetate kinase: D8W71_26080.
* Propenoyl-CoA => Propanoyl-CoA. Propanoyl-CoA + NADP+ <=> Propenoyl-CoA + NADPH + H+ (R00919, EC 1.3.1.-). Catalysed by acrylyl-CoA reductase (NADPH): D8W71_04930.
* beta-Alanine <=> 3-Oxopropanoate. beta-Alanine + 2-Oxoglutarate <=> 3-Oxopropanoate + L-Glutamate (R00908, EC 2.6.1.19). Catalysed by 4-aminobutyrate aminotransferase: D8W71_19880; 4-aminobutyrate aminotransferase / (S)-3-amino-2-methylpropionate transaminase / 5-aminovalerate transaminase: gabT (D8W71_07875).
* Acetyl-CoA => Malonyl-CoA. ATP + Acetyl-CoA + HCO3- <=> ADP + Orthophosphate + Malonyl-CoA (R00742, EC 6.4.1.2). Catalysed by acetyl-CoA carboxylase biotin carboxyl carrier protein: D8W71_14055; acetyl-CoA/propionyl-CoA/long-chain acyl-CoA carboxylase, biotin carboxylase, biotin carboxyl carrier protein: D8W71_01540, D8W71_13765; acetyl-CoA/propionyl-CoA carboxylase carboxyl transferase subunit: D8W71_19335.
* (S)-Methylmalonate semialdehyde => Propanoyl-CoA. (S)-Methylmalonate semialdehyde + CoA + NAD+ <=> Propanoyl-CoA + CO2 + NADH + H+ (R00935, EC 1.2.1.27). Catalysed by malonate-semialdehyde dehydrogenase (acetylating) / methylmalonate-semialdehyde dehydrogenase: D8W71_19235, D8W71_23060.
* Succinate <=> Succinyl-CoA. ATP + Succinate + CoA <=> ADP + Orthophosphate + Succinyl-CoA (R00405, EC 6.2.1.5). Catalysed by succinyl-CoA synthetase alpha subunit: sucD (D8W71_10520); succinyl-CoA synthetase beta subunit: D8W71_10515.

[Modules complete in this genome]
* Propanoyl-CoA metabolism, propanoyl-CoA => succinyl-CoA (M00741)
* Methylcitrate cycle (M00982)
